butanol and isobutanol biosynthesis (engineered) in Brevundimonas naejangsanensis
Subsystem of Brevundimonas-naejangsanensis (paromita98/RECONSTRUCTION-OF-GENOME-SCALE-METABOLIC-MODEL), a genome-scale metabolic model of Brevundimonas naejangsanensis. It holds 22 reactions and 4 genes.

1. pyruvate:thiamin diphosphate acetaldehydetransferase (decarboxylating), EC 2.2.1.6, 4.1.3.18
   H+ + Pyruvate + TPP => CO2 + 2-Hydroxyethyl-ThPP  (cytosol)
   Genes: NZ_CP032707_1_1284539_1282872 and NZ_CP032707_1_1406975_1405965

2. Ethanol:NAD+ oxidoreductase, EC 1.1.1.1
   NAD + Ethanol <=> H+ + NADH + Acetaldehyde  (cytosol)

3. (2R,3S)-3-methylmalate:NAD+ oxidoreductase, EC 1.1.1.85
   NAD + D-erythro-3-Methylmalate => CO2 + NADH + 2-Oxobutyrate  (cytosol)
   Genes: NZ_CP032707_1_1278377_1277340 or NZ_CP032707_1_2025065_2023989

4. Glycerol:NAD+ oxidoreductase, EC 1.1.1.1
   NAD + Glycerol <=> H+ + NADH + D-Glyceraldehyde  (cytosol)

5. Retinol:NAD+ oxidoreductase, EC 1.1.1.1
   NAD + Retinol <=> H+ + NADH + Retinal  (cytosol)

6. Propane-1,3-diol:NAD+ 1-oxidoreductase, EC 1.1.1.1
   H+ + NADH + Propanal <=> NAD + Optal  (cytosol)

7. Phenylethylalcohol:NAD+ oxidoreductase, EC 1.1.1.1
   NAD + 2-phenylethanol <=> H+ + NADH + alpha-Tolualdehyde  (cytosol)

8. (3S)-3-Methyl-2-oxopentanoate carboxy-lyase, EC 4.1.1.72
   H+ + 3MOP => CO2 + 2-Methylbutanal  (cytosol)

9. 4-Hydroxyphenylethanol:NAD+ oxidoreductase, EC 1.1.1.1
   NAD + Tyrosol <=> H+ + NADH + 4-Hydroxyphenylacetaldehyde  (cytosol)

10. 3-Isopropylmalate:NAD+ oxidoreductase, EC 1.1.1.85
   NAD + 3-Isopropylmalate <=> H+ + NADH + 2-isopropyl-3-oxosuccinate  (cytosol)
   Genes: NZ_CP032707_1_1278377_1277340 or NZ_CP032707_1_2025065_2023989

11. rxn03282, EC 1.1.1.1
   NAD + 5beta-Cholestane-3alpha,7alpha,26-triol <=> H+ + NADH + 3alpha,7alpha-Dihydroxy-5beta-cholestan-26-al  (cytosol)

12. 3,4-Dihydroxyphenylethyleneglycol:NAD+ oxidoreductase, EC 1.1.1.1
   NAD + 3,4-Dihydroxyphenylethyleneglycol <=> H+ + NADH + 3,4-Dihydroxymandelaldehyde  (cytosol)

13. 3-Methylbutanol:NAD(P) oxidoreductase, EC 1.1.1.1
   NAD + Isoamyl alcohol <=> H+ + NADH + 3-Methylbutanal  (cytosol)

14. 1-hydroxymethylnaphthalene:NAD+ oxidoreductase, EC 1.1.1.1
   NAD + 1-Naphthalenemethanol <=> H+ + NADH + 1-Naphthaldehyde  (cytosol)

15. (2-naphthyl)methanol:NAD+ oxidoreductase, EC 1.1.1.1
   NAD + (2-Naphthyl)methanol <=> H+ + NADH + 2-Naphthaldehyde  (cytosol)

16. Trichloroethanol:NAD+ oxidoreductase, EC 1.1.1.1
   H+ + NADH + Chloral hydrate => H2O + NAD + Trichloroethanol  (cytosol)

17. 3-isopropylmalate dehydrogenase, EC 1.1.1.85
   NAD + 3-Isopropylmalate => CO2 + NADH + 4MOP  (cytosol)
   Genes: NZ_CP032707_1_1278377_1277340 or NZ_CP032707_1_2025065_2023989

18. alcophosphamide:NAD+ oxidoreductase, EC 1.1.1.1
   H+ + NADH + Aldophosphamide <=> NAD + Alcophosphamide  (cytosol)

19. 2-phenyl-1,3-propanediol monocarbamate:NAD+ oxidoreductase, EC 1.1.1.1
   NAD + 2-Phenyl-1,3-propanediol monocarbamate <=> H+ + NADH + 3-Carbamoyl-2-phenylpropionaldehyde  (cytosol)

20. 4-hydroxy-5-phenyltetrahydro-1,3-oxazin-2-one:NAD+ oxidoreductase, EC 1.1.1.1
   NAD + 4-Hydroxy-5-phenyltetrahydro-1,3-oxazin-2-one <=> H+ + NADH + 5-Phenyl-1,3-oxazinane-2,4-dione  (cytosol)

21. trans-3-Chloro-2-propene-1-ol:NAD+ oxidoreductase, EC 1.1.1.1
   NAD + trans-3-Chloro-2-propene-1-ol <=> H+ + NADH + 3-Chloroallyl aldehyde  (cytosol)

22. cis-3-Chloro-2-propene-1-ol:NAD+ oxidoreductase, EC 1.1.1.1
   NAD + cis-3-Chloro-2-propene-1-ol <=> H+ + NADH + cis-3-Chloroallyl aldehyde  (cytosol)

Genes: NZ_CP032707_1_1284539_1282872, NZ_CP032707_1_1406975_1405965, NZ_CP032707_1_1278377_1277340, NZ_CP032707_1_2025065_2023989